One subsystem of Lactobacillus rhamnosus strain Lrh31 (Tjmoutinho/Lactobacillus), a genome-scale metabolic model of Lacticaseibacillus rhamnosus: 111 reactions and 109 genes.
The model file names no subsystems; reactions are grouped by the subsystem or pathway that their identifiers have in BiGG, VMH, KEGG or MetaCyc, so a group may be only a fragment of its pathway.

1. hydrogenase (ubiquinone-8: 2 protons), EC 1.18.99.1
   2 H+ [cytosol] + H2 [cytosol] + Ubiquinone-8 [cytosol] -> 2 H+ [extracellular] + Ubiquinol-8 [cytosol]
   Genes: 47715_._140_._peg_._1902 or 47715_._140_._peg_._1903 or 47715_._140_._peg_._690

2. L-methionine R-oxide transport via ABC system
   H2O [cytosol] + ATP [cytosol] + L-methionine R-oxide [extracellular] -> ADP [cytosol] + Phosphate [cytosol] + H+ [cytosol] + L-methionine R-oxide [cytosol]
   Genes: (47715_._140_._peg_._1192 or 47715_._140_._peg_._1194 or 47715_._140_._peg_._1862 or 47715_._140_._peg_._2552) and 47715_._140_._peg_._1196

3. Lead (Pb+2) ABC transporter
   H2O [cytosol] + ATP [cytosol] + Pb [cytosol] -> ADP [cytosol] + Phosphate [cytosol] + H+ [cytosol] + Pb [extracellular]
   Genes: 47715_._140_._peg_._45 or 47715_._140_._peg_._549

4. glycine transport in/out via proton symport, EC 2.A.3.1.-
   Glycine [extracellular] + H+ [extracellular] <-> Glycine [cytosol] + H+ [cytosol]
   Genes: 47715_._140_._peg_._1052

5. oligopeptide-transporting ATPase, EC 3.6.3.23, 3.A.1.5.-
   H2O [cytosol] + ATP [cytosol] + L-alanylglycine [extracellular] -> ADP [cytosol] + Phosphate [cytosol] + H+ [cytosol] + L-alanylglycine [cytosol]
   Genes: (47715_._140_._peg_._1442 or 47715_._140_._peg_._190 or 47715_._140_._peg_._2227) or (47715_._140_._peg_._1440 or 47715_._140_._peg_._192 or 47715_._140_._peg_._2230) or (47715_._140_._peg_._1441 or 47715_._140_._peg_._189 or 47715_._140_._peg_._2228) or (47715_._140_._peg_._1223 or 47715_._140_._peg_._1437 or 47715_._140_._peg_._1438 or 47715_._140_._peg_._193 or 47715_._140_._peg_._2518 or 47715_._140_._peg_._283 or 47715_._140_._peg_._612)

6. Dipeptide transport via ABC system (ala-thr), EC 3.A.1.5.-
   H2O [cytosol] + ATP [cytosol] + ala-L-Thr-L [extracellular] -> ADP [cytosol] + Phosphate [cytosol] + H+ [cytosol] + ala-L-Thr-L [cytosol]
   Genes: (47715_._140_._peg_._1442 or 47715_._140_._peg_._190 or 47715_._140_._peg_._2227) or (47715_._140_._peg_._1440 or 47715_._140_._peg_._192 or 47715_._140_._peg_._2230) or (47715_._140_._peg_._1441 or 47715_._140_._peg_._189 or 47715_._140_._peg_._2228) or (47715_._140_._peg_._1223 or 47715_._140_._peg_._1437 or 47715_._140_._peg_._1438 or 47715_._140_._peg_._193 or 47715_._140_._peg_._2518 or 47715_._140_._peg_._283 or 47715_._140_._peg_._612)

7. Dipeptide transport via ABC system (ala-glu), EC 3.A.1.5.-
   H2O [cytosol] + ATP [cytosol] + ala-L-glu-L [extracellular] -> ADP [cytosol] + Phosphate [cytosol] + H+ [cytosol] + ala-L-glu-L [cytosol]
   Genes: (47715_._140_._peg_._1442 or 47715_._140_._peg_._190 or 47715_._140_._peg_._2227) or (47715_._140_._peg_._1440 or 47715_._140_._peg_._192 or 47715_._140_._peg_._2230) or (47715_._140_._peg_._1441 or 47715_._140_._peg_._189 or 47715_._140_._peg_._2228) or (47715_._140_._peg_._1223 or 47715_._140_._peg_._1437 or 47715_._140_._peg_._1438 or 47715_._140_._peg_._193 or 47715_._140_._peg_._2518 or 47715_._140_._peg_._283 or 47715_._140_._peg_._612)

8. salicin transport via PEP:Pyr PTS
   Phosphoenolpyruvate [cytosol] + Salicin [extracellular] <-> Pyruvate [cytosol] + Salicin-6P [cytosol]
   Genes: (47715_._140_._peg_._2494 or 47715_._140_._peg_._28) and (47715_._140_._peg_._2600 or 47715_._140_._peg_._700 or 47715_._140_._peg_._982) and (47715_._140_._peg_._2600 or 47715_._140_._peg_._700 or 47715_._140_._peg_._982) and (47715_._140_._peg_._2600 or 47715_._140_._peg_._700 or 47715_._140_._peg_._982)

9. D-glucosamine transport via PEP:Pyr PTS
   Phosphoenolpyruvate [cytosol] + GLUM [extracellular] <-> Pyruvate [cytosol] + D-Glucosamine phosphate [cytosol]
   Genes: 47715_._140_._peg_._2494 or 47715_._140_._peg_._28

10. D-fructose transport via PEP:Pyr PTS
   Phosphoenolpyruvate [cytosol] + D-Fructose [extracellular] <-> Pyruvate [cytosol] + D-fructose-1-phosphate [cytosol]
   Genes: (47715_._140_._peg_._1961 or 47715_._140_._peg_._2584) and (47715_._140_._peg_._1961 or 47715_._140_._peg_._2584) and (47715_._140_._peg_._2494 or 47715_._140_._peg_._28) and 47715_._140_._peg_._1961

11. mannitol transport via PEP:Pyr PTS
   Phosphoenolpyruvate [cytosol] + D-Mannitol [extracellular] <-> Pyruvate [cytosol] + D-mannitol-1-phosphate [cytosol]
   Genes: (47715_._140_._peg_._2494 or 47715_._140_._peg_._28) and 47715_._140_._peg_._1840 and 47715_._140_._peg_._1842 and 47715_._140_._peg_._1842

12. maltose transport via PEP:Pyr PTS
   Phosphoenolpyruvate [cytosol] + Maltose [extracellular] <-> Pyruvate [cytosol] + maltose-6-phosphate [cytosol]
   Genes: (47715_._140_._peg_._2494 or 47715_._140_._peg_._28) and (47715_._140_._peg_._2589 or 47715_._140_._peg_._374) and (47715_._140_._peg_._2589 or 47715_._140_._peg_._374)

13. sucrose transport via PEP:Pyr PTS
   Phosphoenolpyruvate [cytosol] + Sucrose [extracellular] <-> Pyruvate [cytosol] + 6-Phosphosucrose [cytosol]
   Genes: (47715_._140_._peg_._2494 or 47715_._140_._peg_._28) and 47715_._140_._peg_._789 and 47715_._140_._peg_._789

14. Galactitol transport via PEP:Pyr PTS
   Phosphoenolpyruvate [cytosol] + Dulcose [extracellular] <-> Pyruvate [cytosol] + Galactitol 1-phosphate [cytosol]
   Genes: (47715_._140_._peg_._2494 or 47715_._140_._peg_._28) and (47715_._140_._peg_._2868 or 47715_._140_._peg_._414)

15. N-Acetyl-D-glucosamine transport via PEP:Pyr PTS
   Phosphoenolpyruvate [cytosol] + N-Acetyl-D-glucosamine [extracellular] <-> Pyruvate [cytosol] + N-Acetyl-D-glucosamine 6-phosphate [cytosol]
   Genes: 47715_._140_._peg_._2494 or 47715_._140_._peg_._28

16. arbutin transport via PEP:Pyr PTS
   Phosphoenolpyruvate [cytosol] + Ursin [extracellular] <-> Pyruvate [cytosol] + Arbutin-6P [cytosol]
   Genes: (47715_._140_._peg_._2494 or 47715_._140_._peg_._28) and (47715_._140_._peg_._2600 or 47715_._140_._peg_._700 or 47715_._140_._peg_._982) and (47715_._140_._peg_._2600 or 47715_._140_._peg_._700 or 47715_._140_._peg_._982) and (47715_._140_._peg_._2600 or 47715_._140_._peg_._700 or 47715_._140_._peg_._982)

17. Lactose transport via PEP:Pyr PTS
   Phosphoenolpyruvate [cytosol] + LACT [extracellular] <-> Pyruvate [cytosol] + Lactose-6-phosphate [cytosol]
   Genes: (47715_._140_._peg_._2484 or 47715_._140_._peg_._859) or (47715_._140_._peg_._2486 or 47715_._140_._peg_._857) or (47715_._140_._peg_._2484 or 47715_._140_._peg_._859)

18. D-sorbitol transport via PEP:Pyr PTS
   Phosphoenolpyruvate [cytosol] + Sorbitol [extracellular] <-> Pyruvate [cytosol] + Sorbitol 6-phosphate [cytosol]
   Genes: (47715_._140_._peg_._2494 or 47715_._140_._peg_._28) and 47715_._140_._peg_._355 and 47715_._140_._peg_._357

19. D-mannose transport via PEP:Pyr PTS
   Phosphoenolpyruvate [cytosol] + D-Mannose [extracellular] <-> Pyruvate [cytosol] + D-mannose-6-phosphate [cytosol]
   Genes: 47715_._140_._peg_._248 or ((47715_._140_._peg_._246 or 47715_._140_._peg_._2545) and (47715_._140_._peg_._2494 or 47715_._140_._peg_._28) and 47715_._140_._peg_._246 and 47715_._140_._peg_._247)

20. D-glucose transport via PEP:Pyr PTS
   D-Glucose [extracellular] + Phosphoenolpyruvate [cytosol] <-> Pyruvate [cytosol] + D-glucose-6-phosphate [cytosol]
   Genes: (47715_._140_._peg_._2494 or 47715_._140_._peg_._28) or ((47715_._140_._peg_._2589 or 47715_._140_._peg_._374) and (47715_._140_._peg_._2589 or 47715_._140_._peg_._374))

21. trehalose transport via PEP:Pyr PTS
   Phosphoenolpyruvate [cytosol] + TRHL [extracellular] <-> Pyruvate [cytosol] + Trehalose 6-phosphate [cytosol]
   Genes: (47715_._140_._peg_._2494 or 47715_._140_._peg_._28) and 47715_._140_._peg_._897 and 47715_._140_._peg_._897

22. cellobiose transport via PEP:Pyr PTS
   Phosphoenolpyruvate [cytosol] + CELB [extracellular] <-> Pyruvate [cytosol] + cellobiose 6-phoshate [cytosol]
   Genes: ((47715_._140_._peg_._1426 or 47715_._140_._peg_._262 or 47715_._140_._peg_._576) and (47715_._140_._peg_._1430 or 47715_._140_._peg_._259 or 47715_._140_._peg_._574)) or (47715_._140_._peg_._260 or 47715_._140_._peg_._573 or 47715_._140_._peg_._650)

23. Cadmium-translocating P-type ATPase, EC 3.6.3.3, 3.6.3.46, 3.A.3.-.-
   H2O [cytosol] + ATP [cytosol] + Cd2+ [cytosol] -> ADP [cytosol] + Phosphate [cytosol] + H+ [cytosol] + Cd2+ [extracellular]
   Genes: 47715_._140_._peg_._45 or 47715_._140_._peg_._549

24. ATP phosphohydrolase (glycerol-3-phosphate-importing), EC 3.6.3.20, 7.6.2.j
   H2O [cytosol] + ATP [cytosol] + Glycerol-3-phosphate [extracellular] -> ADP [cytosol] + Phosphate [cytosol] + H+ [cytosol] + Glycerol-3-phosphate [cytosol]
   Genes: 47715_._140_._peg_._314 or 47715_._140_._peg_._316 or 47715_._140_._peg_._315

25. H2Ot5
   H2O [cytosol] -> H2O [extracellular]

26. oligopeptide-transporting ATPase, EC 3.6.3.23, 3.A.1.5.-
   H2O [cytosol] + ATP [cytosol] + Cys-Gly [extracellular] -> ADP [cytosol] + Phosphate [cytosol] + H+ [cytosol] + Cys-Gly [cytosol]
   Genes: (47715_._140_._peg_._1442 or 47715_._140_._peg_._190 or 47715_._140_._peg_._2227) or (47715_._140_._peg_._1440 or 47715_._140_._peg_._192 or 47715_._140_._peg_._2230) or (47715_._140_._peg_._1441 or 47715_._140_._peg_._189 or 47715_._140_._peg_._2228) or (47715_._140_._peg_._1223 or 47715_._140_._peg_._1437 or 47715_._140_._peg_._1438 or 47715_._140_._peg_._193 or 47715_._140_._peg_._2518 or 47715_._140_._peg_._283 or 47715_._140_._peg_._612)

27. D-gluconate transport via proton symport, reversible
   H+ [extracellular] + GLCN [extracellular] <-> H+ [cytosol] + GLCN [cytosol]
   Genes: 47715_._140_._peg_._2162

28. Ammonia transport via diffusion
   NH3 [extracellular] <-> NH3 [cytosol]
   Genes: 47715_._140_._peg_._873

29. hexanesulfonate transport via ABC system
   H2O [cytosol] + ATP [cytosol] + hexanesulfonate [extracellular] -> ADP [cytosol] + Phosphate [cytosol] + H+ [cytosol] + hexanesulfonate [cytosol]
   Genes: 47715_._140_._peg_._1742

30. iron (II) transport via ABC system
   H2O [cytosol] + ATP [cytosol] + Fe2+ [extracellular] -> ADP [cytosol] + Phosphate [cytosol] + H+ [cytosol] + Fe2+ [cytosol]
   Genes: 47715_._140_._peg_._2665

31. oligopeptide-transporting ATPase, EC 3.6.3.23, 3.A.1.5.-
   H2O [cytosol] + ATP [cytosol] + Gly-Met [extracellular] -> ADP [cytosol] + Phosphate [cytosol] + H+ [cytosol] + Gly-Met [cytosol]
   Genes: (47715_._140_._peg_._1442 or 47715_._140_._peg_._190 or 47715_._140_._peg_._2227) or (47715_._140_._peg_._1440 or 47715_._140_._peg_._192 or 47715_._140_._peg_._2230) or (47715_._140_._peg_._1441 or 47715_._140_._peg_._189 or 47715_._140_._peg_._2228) or (47715_._140_._peg_._1223 or 47715_._140_._peg_._1437 or 47715_._140_._peg_._1438 or 47715_._140_._peg_._193 or 47715_._140_._peg_._2518 or 47715_._140_._peg_._283 or 47715_._140_._peg_._612)

32. phosphate-transporting ATPase, EC 3.6.3.27, 3.A.1.7.-, 7.3.2.1
   H2O [cytosol] + ATP [cytosol] + Phosphate [extracellular] <-> ADP [cytosol] + 2 Phosphate [cytosol] + H+ [cytosol]
   Genes: (47715_._140_._peg_._1534 or 47715_._140_._peg_._1535) and (47715_._140_._peg_._1538 or 47715_._140_._peg_._2892) and 47715_._140_._peg_._1536 and 47715_._140_._peg_._1537

33. nonpolar-amino-acid-transporting ATPase, EC 3.6.3.22
   H2O [cytosol] + ATP [cytosol] + L-Methionine [extracellular] -> ADP [cytosol] + Phosphate [cytosol] + L-Methionine [cytosol] + H+ [cytosol]
   Genes: (47715_._140_._peg_._1192 or 47715_._140_._peg_._1194 or 47715_._140_._peg_._1862 or 47715_._140_._peg_._2552) and 47715_._140_._peg_._1196

34. cytochrome oxidase bo3 (ubiquinol-8: 2.5 protons)
   0.5 O2 [cytosol] + 2.5 H+ [cytosol] + Ubiquinol-8 [cytosol] -> H2O [cytosol] + 2.5 H+ [extracellular] + Ubiquinone-8 [cytosol]
   Genes: (47715_._140_._peg_._1902 or 47715_._140_._peg_._1903 or 47715_._140_._peg_._690) and (47715_._140_._peg_._1902 or 47715_._140_._peg_._1903 or 47715_._140_._peg_._691)

35. Choline ABC transport
   H2O [cytosol] + ATP [cytosol] + Choline sulfate [extracellular] -> ADP [cytosol] + Phosphate [cytosol] + H+ [cytosol] + Choline sulfate [cytosol]
   Genes: 47715_._140_._peg_._486

36. zinc transport via ABC system, EC 3.A.1.15.-, 7.2.2.s
   H2O [cytosol] + ATP [cytosol] + Zn2+ [extracellular] -> ADP [cytosol] + Phosphate [cytosol] + Zn2+ [cytosol] + H+ [cytosol]
   Genes: 47715_._140_._peg_._2164

37. choline transport via ABC system
   H2O [cytosol] + ATP [cytosol] + Choline [extracellular] -> ADP [cytosol] + Phosphate [cytosol] + H+ [cytosol] + Choline [cytosol]
   Genes: 47715_._140_._peg_._486

38. oligopeptide-transporting ATPase, EC 3.6.3.23, 3.A.1.5.-
   H2O [cytosol] + ATP [cytosol] + ala-L-asp-L [extracellular] -> ADP [cytosol] + Phosphate [cytosol] + H+ [cytosol] + ala-L-asp-L [cytosol]
   Genes: (47715_._140_._peg_._1442 or 47715_._140_._peg_._190 or 47715_._140_._peg_._2227) or (47715_._140_._peg_._1440 or 47715_._140_._peg_._192 or 47715_._140_._peg_._2230) or (47715_._140_._peg_._1441 or 47715_._140_._peg_._189 or 47715_._140_._peg_._2228) or (47715_._140_._peg_._1223 or 47715_._140_._peg_._1437 or 47715_._140_._peg_._1438 or 47715_._140_._peg_._193 or 47715_._140_._peg_._2518 or 47715_._140_._peg_._283 or 47715_._140_._peg_._612)

39. melibiose transport in via symport
   H+ [extracellular] + Melibiose [extracellular] <-> H+ [cytosol] + Melibiose [cytosol]
   Genes: 47715_._140_._peg_._2658

40. ethanesulfonate transport via ABC system
   H2O [cytosol] + ATP [cytosol] + ethanesulfonate [extracellular] -> ADP [cytosol] + Phosphate [cytosol] + H+ [cytosol] + ethanesulfonate [cytosol]
   Genes: 47715_._140_._peg_._1742

41. ATP phosphohydrolase (taurine-importing), EC 3.6.3.36, 3.A.1.17.-
   H2O [cytosol] + ATP [cytosol] + Taurine [extracellular] -> ADP [cytosol] + Phosphate [cytosol] + H+ [cytosol] + Taurine [cytosol]
   Genes: 47715_._140_._peg_._1742

42. Gly-Phe ABC transporters, EC 3.A.1.5.-
   H2O [cytosol] + ATP [cytosol] + Gly-Phe [extracellular] -> ADP [cytosol] + Phosphate [cytosol] + H+ [cytosol] + Gly-Phe [cytosol]
   Genes: (47715_._140_._peg_._1442 or 47715_._140_._peg_._190 or 47715_._140_._peg_._2227) or (47715_._140_._peg_._1440 or 47715_._140_._peg_._192 or 47715_._140_._peg_._2230) or (47715_._140_._peg_._1441 or 47715_._140_._peg_._189 or 47715_._140_._peg_._2228) or (47715_._140_._peg_._1223 or 47715_._140_._peg_._1437 or 47715_._140_._peg_._1438 or 47715_._140_._peg_._193 or 47715_._140_._peg_._2518 or 47715_._140_._peg_._283 or 47715_._140_._peg_._612)

43. D-serine transport via proton symport, EC 2.A.3.1.-
   H+ [extracellular] + D-Serine [extracellular] <-> H+ [cytosol] + D-Serine [cytosol]
   Genes: 47715_._140_._peg_._1052

44. SERt2, EC 2.A.42.-.-
   L-Serine [extracellular] + H+ [extracellular] <-> L-Serine [cytosol] + H+ [cytosol]
   Genes: 47715_._140_._peg_._1052

45. D-xylose transport in via proton symport
   H+ [extracellular] + Xylose [extracellular] <-> H+ [cytosol] + Xylose [cytosol]
   Genes: 47715_._140_._peg_._931

46. D-methionine transport via ABC system, EC 7.4.2.j
   H2O [cytosol] + ATP [cytosol] + D-Methionine [extracellular] -> ADP [cytosol] + Phosphate [cytosol] + H+ [cytosol] + D-Methionine [cytosol]
   Genes: (47715_._140_._peg_._1192 or 47715_._140_._peg_._1194 or 47715_._140_._peg_._1862 or 47715_._140_._peg_._2552) and 47715_._140_._peg_._1196

47. Butyro-betaine ABC transport
   H2O [cytosol] + ATP [cytosol] + Butyro-betaine [extracellular] -> ADP [cytosol] + Phosphate [cytosol] + H+ [cytosol] + Butyro-betaine [cytosol]
   Genes: (47715_._140_._peg_._2068 or 47715_._140_._peg_._736) and (47715_._140_._peg_._2069 or 47715_._140_._peg_._737) and (47715_._140_._peg_._2069 or 47715_._140_._peg_._738)

48. Gly-Cys ABC transporters, EC 3.A.1.5.-
   H2O [cytosol] + ATP [cytosol] + Gly-Cys [extracellular] -> ADP [cytosol] + Phosphate [cytosol] + H+ [cytosol] + Gly-Cys [cytosol]
   Genes: (47715_._140_._peg_._1442 or 47715_._140_._peg_._190 or 47715_._140_._peg_._2227) or (47715_._140_._peg_._1440 or 47715_._140_._peg_._192 or 47715_._140_._peg_._2230) or (47715_._140_._peg_._1441 or 47715_._140_._peg_._189 or 47715_._140_._peg_._2228) or (47715_._140_._peg_._1223 or 47715_._140_._peg_._1437 or 47715_._140_._peg_._1438 or 47715_._140_._peg_._193 or 47715_._140_._peg_._2518 or 47715_._140_._peg_._283 or 47715_._140_._peg_._612)

49. Xanthine ion-coupled transport, EC 2.A.40.-.-
   H+ [extracellular] + XAN [extracellular] <-> H+ [cytosol] + XAN [cytosol]
   Genes: 47715_._140_._peg_._967

50. oligopeptide-transporting ATPase, EC 3.6.3.23, 3.A.1.5.-
   H2O [cytosol] + ATP [cytosol] + Gly-Gln [extracellular] -> ADP [cytosol] + Phosphate [cytosol] + H+ [cytosol] + Gly-Gln [cytosol]
   Genes: (47715_._140_._peg_._1442 or 47715_._140_._peg_._190 or 47715_._140_._peg_._2227) or (47715_._140_._peg_._1440 or 47715_._140_._peg_._192 or 47715_._140_._peg_._2230) or (47715_._140_._peg_._1441 or 47715_._140_._peg_._189 or 47715_._140_._peg_._2228) or (47715_._140_._peg_._1223 or 47715_._140_._peg_._1437 or 47715_._140_._peg_._1438 or 47715_._140_._peg_._193 or 47715_._140_._peg_._2518 or 47715_._140_._peg_._283 or 47715_._140_._peg_._612)

51. riboflavin transport in via proton symport
   H+ [extracellular] + Riboflavin [extracellular] <-> H+ [cytosol] + Riboflavin [cytosol]
   Genes: 47715_._140_._peg_._1987

52. ATP phosphohydrolase (disaccharide-importing), EC 3.6.3.18
   H2O [cytosol] + ATP [cytosol] + Amylotriose [extracellular] -> ADP [cytosol] + Phosphate [cytosol] + H+ [cytosol] + Amylotriose [cytosol]
   Genes: 47715_._140_._peg_._1093

53. D-alanine transport via proton symport, EC 2.A.3.1.-
   H+ [extracellular] + D-Alanine [extracellular] <-> H+ [cytosol] + D-Alanine [cytosol]
   Genes: 47715_._140_._peg_._1052 or 47715_._140_._peg_._1052

54. monosaccharide-transporting ATPase, EC 3.6.3.17
   H2O [cytosol] + ATP [cytosol] + Thyminose [extracellular] -> ADP [cytosol] + Phosphate [cytosol] + H+ [cytosol] + Thyminose [cytosol]
   Genes: 47715_._140_._peg_._2798 and 47715_._140_._peg_._2799 and 47715_._140_._peg_._2800

55. Maltose-ABC transport, EC 3.6.3.18, 3.6.3.19, 3.A.1.1.-
   H2O [cytosol] + ATP [cytosol] + Maltose [extracellular] -> ADP [cytosol] + Phosphate [cytosol] + H+ [cytosol] + Maltose [cytosol]
   Genes: 47715_._140_._peg_._1093

56. Isethionate transport via ABC system
   H2O [cytosol] + ATP [cytosol] + Isethionate [extracellular] -> ADP [cytosol] + Phosphate [cytosol] + H+ [cytosol] + Isethionate [cytosol]
   Genes: 47715_._140_._peg_._1742

57. butanesulfonate transport via ABC system
   H2O [cytosol] + ATP [cytosol] + butanesulfonate [extracellular] -> ADP [cytosol] + Phosphate [cytosol] + H+ [cytosol] + butanesulfonate [cytosol]
   Genes: 47715_._140_._peg_._1742

58. L-lysine reversible transport via proton symport
   L-Lysine [extracellular] + H+ [extracellular] <-> L-Lysine [cytosol] + H+ [cytosol]
   Genes: 47715_._140_._peg_._3025

59. Glycine betaine transport via ABC system, EC 3.A.1.12.-
   H2O [cytosol] + ATP [cytosol] + BET [extracellular] -> ADP [cytosol] + Phosphate [cytosol] + H+ [cytosol] + BET [cytosol]
   Genes: ((47715_._140_._peg_._2068 or 47715_._140_._peg_._736) and (47715_._140_._peg_._2069 or 47715_._140_._peg_._737) and (47715_._140_._peg_._2069 or 47715_._140_._peg_._738)) or (47715_._140_._peg_._2068 or 47715_._140_._peg_._736)

60. Gly-Try ABC transporters, EC 3.A.1.5.-
   H2O [cytosol] + ATP [cytosol] + Gly-Tyr [extracellular] -> ADP [cytosol] + Phosphate [cytosol] + H+ [cytosol] + Gly-Tyr [cytosol]
   Genes: (47715_._140_._peg_._1442 or 47715_._140_._peg_._190 or 47715_._140_._peg_._2227) or (47715_._140_._peg_._1440 or 47715_._140_._peg_._192 or 47715_._140_._peg_._2230) or (47715_._140_._peg_._1441 or 47715_._140_._peg_._189 or 47715_._140_._peg_._2228) or (47715_._140_._peg_._1223 or 47715_._140_._peg_._1437 or 47715_._140_._peg_._1438 or 47715_._140_._peg_._193 or 47715_._140_._peg_._2518 or 47715_._140_._peg_._283 or 47715_._140_._peg_._612)

61. ATP phosphohydrolase (ferric-ion-transporting), EC 3.6.3.30, 7.2.2.e
   H2O [cytosol] + ATP [cytosol] + fe3 [extracellular] -> ADP [cytosol] + Phosphate [cytosol] + H+ [cytosol] + fe3 [cytosol]

62. Proton sodium antiport
   H+ [cytosol] + Na+ [extracellular] <-> H+ [extracellular] + Na+ [cytosol]
   Genes: 47715_._140_._peg_._2265 or 47715_._140_._peg_._883 or 47715_._140_._peg_._883

63. manganese transport in via proton symport, EC 2.A.55.-.-
   Mn2+ [extracellular] + H+ [extracellular] -> Mn2+ [cytosol] + H+ [cytosol]
   Genes: 47715_._140_._peg_._1715 or 47715_._140_._peg_._2937 or 47715_._140_._peg_._2938

64. cobalt transport in/out via permease (no H+)
   Co2+ [cytosol] <-> Co2+ [extracellular]
   Genes: 47715_._140_._peg_._1570 or 47715_._140_._peg_._3001

65. arsenobetaine transport in via ABC system
   H2O [cytosol] + ATP [cytosol] + ARSENOBETAINE [extracellular] -> ADP [cytosol] + Phosphate [cytosol] + H+ [cytosol] + ARSENOBETAINE [cytosol]
   Genes: (47715_._140_._peg_._2068 or 47715_._140_._peg_._736) and (47715_._140_._peg_._2069 or 47715_._140_._peg_._737) and (47715_._140_._peg_._2069 or 47715_._140_._peg_._738)

66. L-methionine S-oxide transport via ABC system
   H2O [cytosol] + ATP [cytosol] + L-Methionine S-oxide [extracellular] -> ADP [cytosol] + Phosphate [cytosol] + H+ [cytosol] + L-Methionine S-oxide [cytosol]
   Genes: (47715_._140_._peg_._1192 or 47715_._140_._peg_._1194 or 47715_._140_._peg_._1862 or 47715_._140_._peg_._2552) and 47715_._140_._peg_._1196

67. Mercury (Hg+2) ABC transporter
   H2O [cytosol] + ATP [cytosol] + Hg2+ [cytosol] -> ADP [cytosol] + Phosphate [cytosol] + H+ [cytosol] + Hg2+ [extracellular]
   Genes: 47715_._140_._peg_._45 or 47715_._140_._peg_._549

68. oligopeptide-transporting ATPase, EC 3.6.3.23, 3.A.1.5.-
   H2O [cytosol] + ATP [cytosol] + Ala-Leu [extracellular] -> ADP [cytosol] + Phosphate [cytosol] + H+ [cytosol] + Ala-Leu [cytosol]
   Genes: (47715_._140_._peg_._1442 or 47715_._140_._peg_._190 or 47715_._140_._peg_._2227) or (47715_._140_._peg_._1440 or 47715_._140_._peg_._192 or 47715_._140_._peg_._2230) or (47715_._140_._peg_._1441 or 47715_._140_._peg_._189 or 47715_._140_._peg_._2228) or (47715_._140_._peg_._1223 or 47715_._140_._peg_._1437 or 47715_._140_._peg_._1438 or 47715_._140_._peg_._193 or 47715_._140_._peg_._2518 or 47715_._140_._peg_._283 or 47715_._140_._peg_._612)

69. cysteate transport via ABC system
   H2O [cytosol] + ATP [cytosol] + L-Cysteate [extracellular] -> ADP [cytosol] + Phosphate [cytosol] + H+ [cytosol] + L-Cysteate [cytosol]
   Genes: 47715_._140_._peg_._1742

70. oligopeptide-transporting ATPase, EC 3.6.3.23
   H2O [cytosol] + ATP [cytosol] + gly-asp-L [extracellular] -> ADP [cytosol] + Phosphate [cytosol] + H+ [cytosol] + gly-asp-L [cytosol]
   Genes: (47715_._140_._peg_._1442 or 47715_._140_._peg_._190 or 47715_._140_._peg_._2227) or (47715_._140_._peg_._1440 or 47715_._140_._peg_._192 or 47715_._140_._peg_._2230) or (47715_._140_._peg_._1441 or 47715_._140_._peg_._189 or 47715_._140_._peg_._2228) or (47715_._140_._peg_._1223 or 47715_._140_._peg_._1437 or 47715_._140_._peg_._1438 or 47715_._140_._peg_._193 or 47715_._140_._peg_._2518 or 47715_._140_._peg_._283 or 47715_._140_._peg_._612)

71. MOPS transport via ABC system
   H2O [cytosol] + ATP [cytosol] + MOPS [extracellular] -> ADP [cytosol] + Phosphate [cytosol] + H+ [cytosol] + MOPS [cytosol]
   Genes: 47715_._140_._peg_._1742

72. cytochrome oxidase bd (menaquinol-8: 2 protons)
   0.5 O2 [cytosol] + 2 H+ [cytosol] + Menaquinol 8 [cytosol] -> H2O [cytosol] + 2 H+ [extracellular] + Menaquinone 8 [cytosol]
   Genes: (47715_._140_._peg_._1902 or 47715_._140_._peg_._1903 or 47715_._140_._peg_._690) or (47715_._140_._peg_._1902 or 47715_._140_._peg_._1903 or 47715_._140_._peg_._691)

73. Crotono-betaine ABC transport
   H2O [cytosol] + ATP [cytosol] + crotonobetaine [extracellular] -> ADP [cytosol] + Phosphate [cytosol] + H+ [cytosol] + crotonobetaine [cytosol]
   Genes: (47715_._140_._peg_._2068 or 47715_._140_._peg_._736) and (47715_._140_._peg_._2069 or 47715_._140_._peg_._737) and (47715_._140_._peg_._2069 or 47715_._140_._peg_._738)

74. sulfoacetate transport via ABC system
   H2O [cytosol] + ATP [cytosol] + Sulfoacetate [extracellular] -> ADP [cytosol] + Phosphate [cytosol] + H+ [cytosol] + Sulfoacetate [cytosol]
   Genes: 47715_._140_._peg_._1742

75. Dipeptide transport via ABC system (gly-pro-L), EC 3.A.1.5.-
   H2O [cytosol] + ATP [cytosol] + gly-pro-L [extracellular] -> ADP [cytosol] + Phosphate [cytosol] + H+ [cytosol] + gly-pro-L [cytosol]
   Genes: (47715_._140_._peg_._1442 or 47715_._140_._peg_._190 or 47715_._140_._peg_._2227) or (47715_._140_._peg_._1440 or 47715_._140_._peg_._192 or 47715_._140_._peg_._2230) or (47715_._140_._peg_._1441 or 47715_._140_._peg_._189 or 47715_._140_._peg_._2228) or (47715_._140_._peg_._1223 or 47715_._140_._peg_._1437 or 47715_._140_._peg_._1438 or 47715_._140_._peg_._193 or 47715_._140_._peg_._2518 or 47715_._140_._peg_._283 or 47715_._140_._peg_._612)

76. maltohexaose transport via ABC system
   H2O [cytosol] + ATP [cytosol] + Maltohexaose [extracellular] -> ADP [cytosol] + Phosphate [cytosol] + H+ [cytosol] + Maltohexaose [cytosol]
   Genes: 47715_._140_._peg_._1093

77. Gly-Leu ABC transporters, EC 3.A.1.5.-
   H2O [cytosol] + ATP [cytosol] + Gly-Leu [extracellular] -> ADP [cytosol] + Phosphate [cytosol] + H+ [cytosol] + Gly-Leu [cytosol]
   Genes: (47715_._140_._peg_._1442 or 47715_._140_._peg_._190 or 47715_._140_._peg_._2227) or (47715_._140_._peg_._1440 or 47715_._140_._peg_._192 or 47715_._140_._peg_._2230) or (47715_._140_._peg_._1441 or 47715_._140_._peg_._189 or 47715_._140_._peg_._2228) or (47715_._140_._peg_._1223 or 47715_._140_._peg_._1437 or 47715_._140_._peg_._1438 or 47715_._140_._peg_._193 or 47715_._140_._peg_._2518 or 47715_._140_._peg_._283 or 47715_._140_._peg_._612)

78. ABC-type manganese permease complex, EC 3.6.3.35, 3.A.1.15.-, 7.2.2.c
   H2O [cytosol] + ATP [cytosol] + Mn2+ [extracellular] -> ADP [cytosol] + Phosphate [cytosol] + Mn2+ [cytosol] + H+ [cytosol]
   Genes: 47715_._140_._peg_._1723 and 47715_._140_._peg_._1724 and 47715_._140_._peg_._1725

79. O2 transport via diffusion
   O2 [extracellular] <-> O2 [cytosol]

80. Dipeptide transport via ABC system (gly-glu)
   H2O [cytosol] + ATP [cytosol] + gly-glu-L [extracellular] -> ADP [cytosol] + Phosphate [cytosol] + H+ [cytosol] + gly-glu-L [cytosol]
   Genes: (47715_._140_._peg_._1442 or 47715_._140_._peg_._190 or 47715_._140_._peg_._2227) or (47715_._140_._peg_._1440 or 47715_._140_._peg_._192 or 47715_._140_._peg_._2230) or (47715_._140_._peg_._1441 or 47715_._140_._peg_._189 or 47715_._140_._peg_._2228) or (47715_._140_._peg_._1223 or 47715_._140_._peg_._1437 or 47715_._140_._peg_._1438 or 47715_._140_._peg_._193 or 47715_._140_._peg_._2518 or 47715_._140_._peg_._283 or 47715_._140_._peg_._612)

81. methanesulfonate transport via ABC system
   H2O [cytosol] + ATP [cytosol] + methanesulfonate [extracellular] -> ADP [cytosol] + Phosphate [cytosol] + H+ [cytosol] + methanesulfonate [cytosol]
   Genes: 47715_._140_._peg_._1742

82. oligopeptide-transporting ATPase, EC 3.6.3.23, 3.A.1.5.-
   H2O [cytosol] + ATP [cytosol] + Ala-Gln [extracellular] -> ADP [cytosol] + Phosphate [cytosol] + H+ [cytosol] + Ala-Gln [cytosol]
   Genes: (47715_._140_._peg_._1442 or 47715_._140_._peg_._190 or 47715_._140_._peg_._2227) or (47715_._140_._peg_._1440 or 47715_._140_._peg_._192 or 47715_._140_._peg_._2230) or (47715_._140_._peg_._1441 or 47715_._140_._peg_._189 or 47715_._140_._peg_._2228) or (47715_._140_._peg_._1223 or 47715_._140_._peg_._1437 or 47715_._140_._peg_._1438 or 47715_._140_._peg_._193 or 47715_._140_._peg_._2518 or 47715_._140_._peg_._283 or 47715_._140_._peg_._612)

83. Uracil permease, EC 2.A.40.-.-
   H+ [extracellular] + Uracil [extracellular] <-> H+ [cytosol] + Uracil [cytosol]
   Genes: 47715_._140_._peg_._2400

84. ATP phosphohydrolase (polar-amino-acid-importing), EC 3.6.3.21, 7.4.2.1
   H2O [cytosol] + ATP [cytosol] + L-Glutamine [extracellular] -> ADP [cytosol] + Phosphate [cytosol] + L-Glutamine [cytosol] + H+ [cytosol]
   Genes: 47715_._140_._peg_._1494 or 47715_._140_._peg_._1812

85. Dipeptide transport via ABC system (met-ala), EC 3.A.1.5.-
   H2O [cytosol] + ATP [cytosol] + met-L-ala-L [extracellular] -> ADP [cytosol] + Phosphate [cytosol] + H+ [cytosol] + met-L-ala-L [cytosol]
   Genes: (47715_._140_._peg_._1442 or 47715_._140_._peg_._190 or 47715_._140_._peg_._2227) or (47715_._140_._peg_._1440 or 47715_._140_._peg_._192 or 47715_._140_._peg_._2230) or (47715_._140_._peg_._1441 or 47715_._140_._peg_._189 or 47715_._140_._peg_._2228) or (47715_._140_._peg_._1223 or 47715_._140_._peg_._1437 or 47715_._140_._peg_._1438 or 47715_._140_._peg_._193 or 47715_._140_._peg_._2518 or 47715_._140_._peg_._283 or 47715_._140_._peg_._612)

86. Dipeptide transport via ABC system (gly-asn), EC 3.A.1.5.-
   H2O [cytosol] + ATP [cytosol] + gly-asn-L [extracellular] -> ADP [cytosol] + Phosphate [cytosol] + H+ [cytosol] + gly-asn-L [cytosol]
   Genes: (47715_._140_._peg_._1442 or 47715_._140_._peg_._190 or 47715_._140_._peg_._2227) or (47715_._140_._peg_._1440 or 47715_._140_._peg_._192 or 47715_._140_._peg_._2230) or (47715_._140_._peg_._1441 or 47715_._140_._peg_._189 or 47715_._140_._peg_._2228) or (47715_._140_._peg_._1223 or 47715_._140_._peg_._1437 or 47715_._140_._peg_._1438 or 47715_._140_._peg_._193 or 47715_._140_._peg_._2518 or 47715_._140_._peg_._283 or 47715_._140_._peg_._612)

87. Potassium uptake, EC 1.A.1.-.-
   K+ [extracellular] <-> K+ [cytosol]
   Genes: 47715_._140_._peg_._2316

88. oligopeptide-transporting ATPase, EC 3.6.3.23, 3.A.1.5.-
   H2O [cytosol] + ATP [cytosol] + Ala-His [extracellular] -> ADP [cytosol] + Phosphate [cytosol] + H+ [cytosol] + Ala-His [cytosol]
   Genes: (47715_._140_._peg_._1442 or 47715_._140_._peg_._190 or 47715_._140_._peg_._2227) or (47715_._140_._peg_._1440 or 47715_._140_._peg_._192 or 47715_._140_._peg_._2230) or (47715_._140_._peg_._1441 or 47715_._140_._peg_._189 or 47715_._140_._peg_._2228) or (47715_._140_._peg_._1223 or 47715_._140_._peg_._1437 or 47715_._140_._peg_._1438 or 47715_._140_._peg_._193 or 47715_._140_._peg_._2518 or 47715_._140_._peg_._283 or 47715_._140_._peg_._612)

89. thiamine transport via ABC system, EC 7.6.2.p
   H2O [cytosol] + ATP [cytosol] + Thiamin [extracellular] -> ADP [cytosol] + Phosphate [cytosol] + H+ [cytosol] + Thiamin [cytosol]
   Genes: 47715_._140_._peg_._2786 and 47715_._140_._peg_._2787

90. Myo-inositol transporter 1
   H+ [extracellular] + L-Inositol [extracellular] <-> H+ [cytosol] + L-Inositol [cytosol]
   Genes: 47715_._140_._peg_._2146 or 47715_._140_._peg_._31

91. CO2 transporter via diffusion
   CO2 [extracellular] <-> CO2 [cytosol]

92. Heme transport via ABC system
   H2O [cytosol] + ATP [cytosol] + Heme [extracellular] -> ADP [cytosol] + Phosphate [cytosol] + Heme [cytosol] + H+ [cytosol]

93. NMN permease
   Nicotinamide ribonucleotide [extracellular] -> Nicotinamide ribonucleotide [cytosol]

94. ARGt2
   L-Arginine [extracellular] + H+ [extracellular] -> L-Arginine [cytosol] + H+ [cytosol]

95. folate transport via proton simport
   H+ [extracellular] + Folate [extracellular] -> H+ [cytosol] + Folate [cytosol]

96. L-tryptophan transport in via proton symport, EC 2.A.3.1.-
   L-Tryptophan [extracellular] + H+ [extracellular] -> L-Tryptophan [cytosol] + H+ [cytosol]

97. spermidine transport via ABC system, EC 3.6.3.31
   H2O [cytosol] + ATP [cytosol] + Spermidine [extracellular] -> ADP [cytosol] + Phosphate [cytosol] + H+ [cytosol] + Spermidine [cytosol]

98. Pantothenate sodium symporter
   PAN [extracellular] + Na+ [extracellular] -> PAN [cytosol] + Na+ [cytosol]

99. calcium transport in/out via proton antiporter, EC 2.A.19.-.-
   Ca2+ [extracellular] + H+ [cytosol] -> Ca2+ [cytosol] + H+ [extracellular]

100. sulfate transport in via proton symport, EC 2.A.53.-.-
   Sulfate [extracellular] + H+ [extracellular] -> Sulfate [cytosol] + H+ [cytosol]

101. Octadecanoate transport via proton symport
   H+ [extracellular] + ocdca [extracellular] -> H+ [cytosol] + ocdca [cytosol]

102. chlorideion transport out via diffusion
   Cl- [extracellular] -> Cl- [cytosol]

103. Branched chain amino acid:H+ symporter (Isoleucine)
   H+ [extracellular] + L-Isoleucine [extracellular] -> H+ [cytosol] + L-Isoleucine [cytosol]

104. Menaquinone transport
   Menaquinone 7 [extracellular] -> Menaquinone 7 [cytosol]

105. L-valine transport in via proton symport
   H+ [extracellular] + L-Valine [extracellular] -> H+ [cytosol] + L-Valine [cytosol]

106. Copper transport via ABC system
   H2O [cytosol] + ATP [cytosol] + Cu2+ [extracellular] -> ADP [cytosol] + Phosphate [cytosol] + Cu2+ [cytosol] + H+ [cytosol]
   Genes: 47715_._140_._peg_._45 or 47715_._140_._peg_._549

107. Copper-transporting ATPase, EC 3.6.3.-, 3.6.3.4, 3.A.3.-.-
   H2O [cytosol] + ATP [cytosol] + Cu2+ [cytosol] -> ADP [cytosol] + Phosphate [cytosol] + Cu2+ [extracellular] + H+ [cytosol]
   Genes: 47715_._140_._peg_._45 or 47715_._140_._peg_._549

108. Mg2+-importing ATPase, EC 3.6.3.2, 7.2.2.m
   H2O [cytosol] + ATP [cytosol] + Mg [extracellular] -> ADP [cytosol] + Phosphate [cytosol] + H+ [cytosol] + Mg [cytosol]

109. magnesium transport in/out via permease (no H+), EC 1.A.35.-.-
   Mg [cytosol] <-> Mg [extracellular]
   Genes: 47715_._140_._peg_._1570 or 47715_._140_._peg_._3001

110. monosaccharide-transporting ATPase, EC 3.6.3.17
   H2O [cytosol] + ATP [cytosol] + D-Ribose [extracellular] -> ADP [cytosol] + Phosphate [cytosol] + H+ [cytosol] + D-Ribose [cytosol]
   Genes: 47715_._140_._peg_._2798 and 47715_._140_._peg_._2799 and 47715_._140_._peg_._2800

111. D-ribose transport out via ABC system, EC 3.A.1.2.-
   H2O [cytosol] + ATP [cytosol] + D-Ribose [cytosol] -> ADP [cytosol] + Phosphate [cytosol] + H+ [cytosol] + D-Ribose [extracellular]
   Genes: 47715_._140_._peg_._2798 and 47715_._140_._peg_._2799 and 47715_._140_._peg_._2800

Subsystem: Transport